Transport in Lactiplantibacillus plantarum
Subsystem of Lactobacillus plantarum strain DietG20.2.2_EE (Tjmoutinho/Lactobacillus), a genome-scale metabolic model of Lactiplantibacillus plantarum. It holds 108 reactions and 114 genes.
The model file names no subsystems; reactions are grouped by the subsystem or pathway that their identifiers have in BiGG, VMH, KEGG or MetaCyc, so a group may be only a fragment of its pathway.

- 2 H+ [cytosol] + H2 [cytosol] + Ubiquinone-8 [cytosol] → 2 H+ [extracellular] + Ubiquinol-8 [cytosol]. hydrogenase (ubiquinone-8: 2 protons) (EC 1.18.99.1), encoded by 1590_._615_._peg_._2430.
- H2O [cytosol] + ATP [cytosol] + L-methionine R-oxide [extracellular] → ADP [cytosol] + Phosphate [cytosol] + H+ [cytosol] + L-methionine R-oxide [cytosol]. L-methionine R-oxide transport via ABC system, encoded by (1590_._615_._peg_._1268 or 1590_._615_._peg_._2295 or 1590_._615_._peg_._298) and (1590_._615_._peg_._1270 or 1590_._615_._peg_._2294 or 1590_._615_._peg_._297).
- H2O [cytosol] + ATP [cytosol] + Pb [cytosol] → ADP [cytosol] + Phosphate [cytosol] + H+ [cytosol] + Pb [extracellular]. Lead (Pb+2) ABC transporter, encoded by 1590_._615_._peg_._1931 or 1590_._615_._peg_._2139 or 1590_._615_._peg_._2474.
- Glycine [extracellular] + H+ [extracellular] ⇌ Glycine [cytosol] + H+ [cytosol]. glycine transport in/out via proton symport (EC 2.A.3.1.-), encoded by 1590_._615_._peg_._2187 or 1590_._615_._peg_._237 or 1590_._615_._peg_._2454.
- H2O [cytosol] + ATP [cytosol] + L-alanylglycine [extracellular] → ADP [cytosol] + Phosphate [cytosol] + H+ [cytosol] + L-alanylglycine [cytosol]. oligopeptide-transporting ATPase (EC 3.6.3.23, 3.A.1.5.-), encoded by 1590_._615_._peg_._825 or 1590_._615_._peg_._823 or 1590_._615_._peg_._824 or (1590_._615_._peg_._1395 or 1590_._615_._peg_._1396 or 1590_._615_._peg_._1489 or 1590_._615_._peg_._1552 or 1590_._615_._peg_._1573 or 1590_._615_._peg_._2724 or 1590_._615_._peg_._821).
- H2O [cytosol] + ATP [cytosol] + ala-L-Thr-L [extracellular] → ADP [cytosol] + Phosphate [cytosol] + H+ [cytosol] + ala-L-Thr-L [cytosol]. Dipeptide transport via ABC system (ala-thr) (EC 3.A.1.5.-), encoded by 1590_._615_._peg_._825 or 1590_._615_._peg_._823 or 1590_._615_._peg_._824 or (1590_._615_._peg_._1395 or 1590_._615_._peg_._1396 or 1590_._615_._peg_._1489 or 1590_._615_._peg_._1552 or 1590_._615_._peg_._1573 or 1590_._615_._peg_._2724 or 1590_._615_._peg_._821).
- H2O [cytosol] + ATP [cytosol] + ala-L-glu-L [extracellular] → ADP [cytosol] + Phosphate [cytosol] + H+ [cytosol] + ala-L-glu-L [cytosol]. Dipeptide transport via ABC system (ala-glu) (EC 3.A.1.5.-), encoded by 1590_._615_._peg_._825 or 1590_._615_._peg_._823 or 1590_._615_._peg_._824 or (1590_._615_._peg_._1395 or 1590_._615_._peg_._1396 or 1590_._615_._peg_._1489 or 1590_._615_._peg_._1552 or 1590_._615_._peg_._1573 or 1590_._615_._peg_._2724 or 1590_._615_._peg_._821).
- Phosphoenolpyruvate [cytosol] + Salicin [extracellular] ⇌ Pyruvate [cytosol] + Salicin-6P [cytosol]. salicin transport via PEP:Pyr PTS, encoded by (1590_._615_._peg_._1860 or 1590_._615_._peg_._2598 or 1590_._615_._peg_._2612 or 1590_._615_._peg_._3094) and (1590_._615_._peg_._1860 or 1590_._615_._peg_._2598 or 1590_._615_._peg_._2612 or 1590_._615_._peg_._3094) and (1590_._615_._peg_._1860 or 1590_._615_._peg_._2598 or 1590_._615_._peg_._2612 or 1590_._615_._peg_._3094 or 1590_._615_._peg_._591) and 1590_._615_._peg_._832.
- Phosphoenolpyruvate [cytosol] + GLUM [extracellular] ⇌ Pyruvate [cytosol] + D-Glucosamine phosphate [cytosol]. D-glucosamine transport via PEP:Pyr PTS, encoded by 1590_._615_._peg_._832.
- Phosphoenolpyruvate [cytosol] + D-Fructose [extracellular] ⇌ Pyruvate [cytosol] + D-fructose-1-phosphate [cytosol]. D-fructose transport via PEP:Pyr PTS, encoded by (1590_._615_._peg_._1048 or 1590_._615_._peg_._2602 or 1590_._615_._peg_._2603) and (1590_._615_._peg_._1048 or 1590_._615_._peg_._2602 or 1590_._615_._peg_._2603) and 1590_._615_._peg_._1048 and 1590_._615_._peg_._832.
- Phosphoenolpyruvate [cytosol] + D-Mannitol [extracellular] ⇌ Pyruvate [cytosol] + D-mannitol-1-phosphate [cytosol]. mannitol transport via PEP:Pyr PTS, encoded by 1590_._615_._peg_._1364 and 1590_._615_._peg_._1366 and 1590_._615_._peg_._1366 and 1590_._615_._peg_._832.
- Phosphoenolpyruvate [cytosol] + Maltose [extracellular] ⇌ Pyruvate [cytosol] + maltose-6-phosphate [cytosol]. maltose transport via PEP:Pyr PTS, encoded by 1590_._615_._peg_._832.
- Phosphoenolpyruvate [cytosol] + Sucrose [extracellular] ⇌ Pyruvate [cytosol] + 6-Phosphosucrose [cytosol]. sucrose transport via PEP:Pyr PTS, encoded by (1590_._615_._peg_._1407 or 1590_._615_._peg_._3234) and (1590_._615_._peg_._1407 or 1590_._615_._peg_._3234) and 1590_._615_._peg_._832.
- Phosphoenolpyruvate [cytosol] + Dulcose [extracellular] ⇌ Pyruvate [cytosol] + Galactitol 1-phosphate [cytosol]. Galactitol transport via PEP:Pyr PTS, encoded by 1590_._615_._peg_._2629 and 1590_._615_._peg_._2630 and 1590_._615_._peg_._832.
- Phosphoenolpyruvate [cytosol] + N-Acetyl-D-glucosamine [extracellular] ⇌ Pyruvate [cytosol] + N-Acetyl-D-glucosamine 6-phosphate [cytosol]. N-Acetyl-D-glucosamine transport via PEP:Pyr PTS, encoded by (1590_._615_._peg_._1763 or 1590_._615_._peg_._2009) and (1590_._615_._peg_._1763 or 1590_._615_._peg_._2009) and 1590_._615_._peg_._832.
- Phosphoenolpyruvate [cytosol] + Ursin [extracellular] ⇌ Pyruvate [cytosol] + Arbutin-6P [cytosol]. arbutin transport via PEP:Pyr PTS, encoded by (1590_._615_._peg_._1860 or 1590_._615_._peg_._2598 or 1590_._615_._peg_._2612 or 1590_._615_._peg_._3094) and (1590_._615_._peg_._1860 or 1590_._615_._peg_._2598 or 1590_._615_._peg_._2612 or 1590_._615_._peg_._3094) and (1590_._615_._peg_._1860 or 1590_._615_._peg_._2598 or 1590_._615_._peg_._2612 or 1590_._615_._peg_._3094 or 1590_._615_._peg_._591) and 1590_._615_._peg_._832.
- Phosphoenolpyruvate [cytosol] + Sorbitol [extracellular] ⇌ Pyruvate [cytosol] + Sorbitol 6-phosphate [cytosol]. D-sorbitol transport via PEP:Pyr PTS, encoded by 1590_._615_._peg_._1600 and 1590_._615_._peg_._1602 and 1590_._615_._peg_._832.
- Phosphoenolpyruvate [cytosol] + D-Mannose [extracellular] ⇌ Pyruvate [cytosol] + D-mannose-6-phosphate [cytosol]. D-mannose transport via PEP:Pyr PTS, encoded by 1590_._615_._peg_._2862 or ((1590_._615_._peg_._2858 or 1590_._615_._peg_._2859 or 1590_._615_._peg_._2864) and (1590_._615_._peg_._2858 or 1590_._615_._peg_._2859 or 1590_._615_._peg_._2864) and 1590_._615_._peg_._2863 and 1590_._615_._peg_._832).
- D-Glucose [extracellular] + Phosphoenolpyruvate [cytosol] ⇌ Pyruvate [cytosol] + D-glucose-6-phosphate [cytosol]. D-glucose transport via PEP:Pyr PTS, encoded by 1590_._615_._peg_._832.
- Phosphoenolpyruvate [cytosol] + TRHL [extracellular] ⇌ Pyruvate [cytosol] + Trehalose 6-phosphate [cytosol]. trehalose transport via PEP:Pyr PTS, encoded by (1590_._615_._peg_._1341 or 1590_._615_._peg_._1342 or 1590_._615_._peg_._1343 or 1590_._615_._peg_._3253) and (1590_._615_._peg_._1341 or 1590_._615_._peg_._1342 or 1590_._615_._peg_._1343 or 1590_._615_._peg_._3253) and 1590_._615_._peg_._832.
- Phosphoenolpyruvate [cytosol] + CELB [extracellular] ⇌ Pyruvate [cytosol] + cellobiose 6-phoshate [cytosol]. cellobiose transport via PEP:Pyr PTS, encoded by ((1590_._615_._peg_._1324 or 1590_._615_._peg_._1972 or 1590_._615_._peg_._2406 or 1590_._615_._peg_._2592 or 1590_._615_._peg_._590 or 1590_._615_._peg_._953 or 1590_._615_._peg_._956) and (1590_._615_._peg_._3021 or 1590_._615_._peg_._592)) or (1590_._615_._peg_._1973 or 1590_._615_._peg_._3022 or 1590_._615_._peg_._591).
- H2O [cytosol] + ATP [cytosol] + Cd2+ [cytosol] → ADP [cytosol] + Phosphate [cytosol] + H+ [cytosol] + Cd2+ [extracellular]. Cadmium-translocating P-type ATPase (EC 3.6.3.3, 3.6.3.46, 3.A.3.-.-), encoded by 1590_._615_._peg_._1931 or 1590_._615_._peg_._2139 or 1590_._615_._peg_._2474.
- H2O [cytosol] + ATP [cytosol] + Glycerol-3-phosphate [extracellular] → ADP [cytosol] + Phosphate [cytosol] + H+ [cytosol] + Glycerol-3-phosphate [cytosol]. ATP phosphohydrolase (glycerol-3-phosphate-importing) (EC 3.6.3.20, 7.6.2.j), encoded by 1590_._615_._peg_._645 or 1590_._615_._peg_._646.
- H2O [cytosol] → H2O [extracellular]. H2Ot5, no gene assigned.
- L-Glutamate [extracellular] + Na+ [extracellular] ⇌ L-Glutamate [cytosol] + Na+ [cytosol]. Na+/glutamate symport, encoded by 1590_._615_._peg_._1789.
- H+ [extracellular] + L-Arabinose [extracellular] ⇌ H+ [cytosol] + L-Arabinose [cytosol]. L-arabinose transport via proton symport, encoded by 1590_._615_._peg_._2639.
- H2O [cytosol] + ATP [cytosol] + Cys-Gly [extracellular] → ADP [cytosol] + Phosphate [cytosol] + H+ [cytosol] + Cys-Gly [cytosol]. oligopeptide-transporting ATPase (EC 3.6.3.23, 3.A.1.5.-), encoded by 1590_._615_._peg_._825 or 1590_._615_._peg_._823 or 1590_._615_._peg_._824 or (1590_._615_._peg_._1395 or 1590_._615_._peg_._1396 or 1590_._615_._peg_._1489 or 1590_._615_._peg_._1552 or 1590_._615_._peg_._1573 or 1590_._615_._peg_._2724 or 1590_._615_._peg_._821).
- H+ [extracellular] + GLCN [extracellular] ⇌ H+ [cytosol] + GLCN [cytosol]. D-gluconate transport via proton symport, reversible, encoded by 1590_._615_._peg_._809.
- NH3 [extracellular] ⇌ NH3 [cytosol]. Ammonia transport via diffusion, encoded by 1590_._615_._peg_._1259.
- H2O [cytosol] + ATP [cytosol] + Fe2+ [extracellular] → ADP [cytosol] + Phosphate [cytosol] + H+ [cytosol] + Fe2+ [cytosol]. iron (II) transport via ABC system, encoded by 1590_._615_._peg_._507.
- H2O [cytosol] + ATP [cytosol] + Gly-Met [extracellular] → ADP [cytosol] + Phosphate [cytosol] + H+ [cytosol] + Gly-Met [cytosol]. oligopeptide-transporting ATPase (EC 3.6.3.23, 3.A.1.5.-), encoded by 1590_._615_._peg_._825 or 1590_._615_._peg_._823 or 1590_._615_._peg_._824 or (1590_._615_._peg_._1395 or 1590_._615_._peg_._1396 or 1590_._615_._peg_._1489 or 1590_._615_._peg_._1552 or 1590_._615_._peg_._1573 or 1590_._615_._peg_._2724 or 1590_._615_._peg_._821).
- H2O [cytosol] + ATP [cytosol] + Phosphate [extracellular] ⇌ ADP [cytosol] + 2 Phosphate [cytosol] + H+ [cytosol]. phosphate-transporting ATPase (EC 3.6.3.27, 3.A.1.7.-, 7.3.2.1), encoded by (1590_._615_._peg_._2760 or 1590_._615_._peg_._2761) and (1590_._615_._peg_._2764 or 1590_._615_._peg_._2774) and 1590_._615_._peg_._2762 and 1590_._615_._peg_._2763.
- H2O [cytosol] + ATP [cytosol] + L-Methionine [extracellular] → ADP [cytosol] + Phosphate [cytosol] + L-Methionine [cytosol] + H+ [cytosol]. nonpolar-amino-acid-transporting ATPase (EC 3.6.3.22), encoded by (1590_._615_._peg_._1268 or 1590_._615_._peg_._2295 or 1590_._615_._peg_._298) and (1590_._615_._peg_._1270 or 1590_._615_._peg_._2294 or 1590_._615_._peg_._297).
- 0.5 O2 [cytosol] + 2.5 H+ [cytosol] + Ubiquinol-8 [cytosol] → H2O [cytosol] + 2.5 H+ [extracellular] + Ubiquinone-8 [cytosol]. cytochrome oxidase bo3 (ubiquinol-8: 2.5 protons), encoded by 1590_._615_._peg_._2429 and 1590_._615_._peg_._2430.
- H2O [cytosol] + ATP [cytosol] + Choline sulfate [extracellular] → ADP [cytosol] + Phosphate [cytosol] + H+ [cytosol] + Choline sulfate [cytosol]. Choline ABC transport, encoded by 1590_._615_._peg_._426.
- H2O [cytosol] + ATP [cytosol] + Zn2+ [extracellular] → ADP [cytosol] + Phosphate [cytosol] + Zn2+ [cytosol] + H+ [cytosol]. zinc transport via ABC system (EC 3.A.1.15.-, 7.2.2.s), encoded by 1590_._615_._peg_._929.
- H2O [cytosol] + ATP [cytosol] + Choline [extracellular] → ADP [cytosol] + Phosphate [cytosol] + H+ [cytosol] + Choline [cytosol]. choline transport via ABC system, encoded by 1590_._615_._peg_._426.
- H2O [cytosol] + ATP [cytosol] + ala-L-asp-L [extracellular] → ADP [cytosol] + Phosphate [cytosol] + H+ [cytosol] + ala-L-asp-L [cytosol]. oligopeptide-transporting ATPase (EC 3.6.3.23, 3.A.1.5.-), encoded by 1590_._615_._peg_._825 or 1590_._615_._peg_._823 or 1590_._615_._peg_._824 or (1590_._615_._peg_._1395 or 1590_._615_._peg_._1396 or 1590_._615_._peg_._1489 or 1590_._615_._peg_._1552 or 1590_._615_._peg_._1573 or 1590_._615_._peg_._2724 or 1590_._615_._peg_._821).
- H2O [cytosol] + ATP [cytosol] + Gly-Phe [extracellular] → ADP [cytosol] + Phosphate [cytosol] + H+ [cytosol] + Gly-Phe [cytosol]. Gly-Phe ABC transporters (EC 3.A.1.5.-), encoded by 1590_._615_._peg_._825 or 1590_._615_._peg_._823 or 1590_._615_._peg_._824 or (1590_._615_._peg_._1395 or 1590_._615_._peg_._1396 or 1590_._615_._peg_._1489 or 1590_._615_._peg_._1552 or 1590_._615_._peg_._1573 or 1590_._615_._peg_._2724 or 1590_._615_._peg_._821).
- H+ [extracellular] + D-Serine [extracellular] ⇌ H+ [cytosol] + D-Serine [cytosol]. D-serine transport via proton symport (EC 2.A.3.1.-), encoded by 1590_._615_._peg_._2187 or 1590_._615_._peg_._237 or 1590_._615_._peg_._2454.
- L-Serine [extracellular] + H+ [extracellular] ⇌ L-Serine [cytosol] + H+ [cytosol]. SERt2 (EC 2.A.42.-.-), encoded by (1590_._615_._peg_._2187 or 1590_._615_._peg_._237 or 1590_._615_._peg_._2454) or 1590_._615_._peg_._1684.
- H+ [extracellular] + Xylose [extracellular] ⇌ H+ [cytosol] + Xylose [cytosol]. D-xylose transport in via proton symport, encoded by 1590_._615_._peg_._2639 or (1590_._615_._peg_._1279 or 1590_._615_._peg_._3178).
- H2O [cytosol] + ATP [cytosol] + Ferrichrome [extracellular] → ADP [cytosol] + Phosphate [cytosol] + H+ [cytosol] + Ferrichrome [cytosol]. ferrichrome transport via ABC system, encoded by 1590_._615_._peg_._1886.
- H2O [cytosol] + ATP [cytosol] + D-Methionine [extracellular] → ADP [cytosol] + Phosphate [cytosol] + H+ [cytosol] + D-Methionine [cytosol]. D-methionine transport via ABC system (EC 7.4.2.j), encoded by (1590_._615_._peg_._1268 or 1590_._615_._peg_._2295 or 1590_._615_._peg_._298) and (1590_._615_._peg_._1270 or 1590_._615_._peg_._2294 or 1590_._615_._peg_._297).
- H2O [cytosol] + ATP [cytosol] + Butyro-betaine [extracellular] → ADP [cytosol] + Phosphate [cytosol] + H+ [cytosol] + Butyro-betaine [cytosol]. Butyro-betaine ABC transport, encoded by 1590_._615_._peg_._1783 and 1590_._615_._peg_._1784 and 1590_._615_._peg_._1784.
- H2O [cytosol] + ATP [cytosol] + Gly-Cys [extracellular] → ADP [cytosol] + Phosphate [cytosol] + H+ [cytosol] + Gly-Cys [cytosol]. Gly-Cys ABC transporters (EC 3.A.1.5.-), encoded by 1590_._615_._peg_._825 or 1590_._615_._peg_._823 or 1590_._615_._peg_._824 or (1590_._615_._peg_._1395 or 1590_._615_._peg_._1396 or 1590_._615_._peg_._1489 or 1590_._615_._peg_._1552 or 1590_._615_._peg_._1573 or 1590_._615_._peg_._2724 or 1590_._615_._peg_._821).
- H+ [extracellular] + XAN [extracellular] ⇌ H+ [cytosol] + XAN [cytosol]. Xanthine ion-coupled transport (EC 2.A.40.-.-), encoded by 1590_._615_._peg_._2956.
- H2O [cytosol] + ATP [cytosol] + Gly-Gln [extracellular] → ADP [cytosol] + Phosphate [cytosol] + H+ [cytosol] + Gly-Gln [cytosol]. oligopeptide-transporting ATPase (EC 3.6.3.23, 3.A.1.5.-), encoded by 1590_._615_._peg_._825 or 1590_._615_._peg_._823 or 1590_._615_._peg_._824 or (1590_._615_._peg_._1395 or 1590_._615_._peg_._1396 or 1590_._615_._peg_._1489 or 1590_._615_._peg_._1552 or 1590_._615_._peg_._1573 or 1590_._615_._peg_._2724 or 1590_._615_._peg_._821).
- H+ [extracellular] + Allantoin [extracellular] ⇌ H+ [cytosol] + Allantoin [cytosol]. allantoin transport in via proton symport, encoded by 1590_._615_._peg_._2482.
- H+ [extracellular] + Riboflavin [extracellular] ⇌ H+ [cytosol] + Riboflavin [cytosol]. riboflavin transport in via proton symport, encoded by 1590_._615_._peg_._171.
- H+ [extracellular] + D-Alanine [extracellular] ⇌ H+ [cytosol] + D-Alanine [cytosol]. D-alanine transport via proton symport (EC 2.A.3.1.-), encoded by (1590_._615_._peg_._2187 or 1590_._615_._peg_._237 or 1590_._615_._peg_._2454) or (1590_._615_._peg_._2187 or 1590_._615_._peg_._237 or 1590_._615_._peg_._2454).
- H+ [extracellular] + Galactose [extracellular] ⇌ H+ [cytosol] + Galactose [cytosol]. D-galactose transport in via proton symport, encoded by 1590_._615_._peg_._2639.
- H+ [extracellular] + Cytosine [extracellular] ⇌ H+ [cytosol] + Cytosine [cytosol]. cytosine transport in via proton symport, encoded by 1590_._615_._peg_._2482.
- L-Malate [extracellular] + Na+ [extracellular] ⇌ L-Malate [cytosol] + Na+ [cytosol]. Na+/malate symporter, encoded by 1590_._615_._peg_._1522 or 1590_._615_._peg_._916.
- H+ [extracellular] + L-Malate [extracellular] ⇌ H+ [cytosol] + L-Malate [cytosol]. Maltose permease MAL31 (EC 2.A.56.-.-), encoded by 1590_._615_._peg_._1522 or 1590_._615_._peg_._916.
- H+ [extracellular] + Thiamin [extracellular] ⇌ H+ [cytosol] + Thiamin [cytosol]. Thiamine transporter, encoded by 1590_._615_._peg_._2482.
- H+ [extracellular] + L-Lactate [extracellular] ⇌ H+ [cytosol] + L-Lactate [cytosol]. L-lactate reversible transport via proton symport, encoded by 1590_._615_._peg_._234.
- L-Lysine [extracellular] + H+ [extracellular] ⇌ L-Lysine [cytosol] + H+ [cytosol]. L-lysine reversible transport via proton symport, encoded by 1590_._615_._peg_._1724.
- H2O [cytosol] + ATP [cytosol] + BET [extracellular] → ADP [cytosol] + Phosphate [cytosol] + H+ [cytosol] + BET [cytosol]. Glycine betaine transport via ABC system (EC 3.A.1.12.-), encoded by (1590_._615_._peg_._1783 and 1590_._615_._peg_._1784 and 1590_._615_._peg_._1784) or 1590_._615_._peg_._1783.
- H2O [cytosol] + ATP [cytosol] + Gly-Tyr [extracellular] → ADP [cytosol] + Phosphate [cytosol] + H+ [cytosol] + Gly-Tyr [cytosol]. Gly-Try ABC transporters (EC 3.A.1.5.-), encoded by 1590_._615_._peg_._825 or 1590_._615_._peg_._823 or 1590_._615_._peg_._824 or (1590_._615_._peg_._1395 or 1590_._615_._peg_._1396 or 1590_._615_._peg_._1489 or 1590_._615_._peg_._1552 or 1590_._615_._peg_._1573 or 1590_._615_._peg_._2724 or 1590_._615_._peg_._821).
- H2O [cytosol] + ATP [cytosol] + fe3 [extracellular] → ADP [cytosol] + Phosphate [cytosol] + H+ [cytosol] + fe3 [cytosol]. ATP phosphohydrolase (ferric-ion-transporting) (EC 3.6.3.30, 7.2.2.e), no gene assigned.
- H+ [cytosol] + Na+ [extracellular] ⇌ H+ [extracellular] + Na+ [cytosol]. Proton sodium antiport, encoded by (1590_._615_._peg_._1796 or 1590_._615_._peg_._986) or (1590_._615_._peg_._1176 or 1590_._615_._peg_._2695 or 1590_._615_._peg_._2927 or 1590_._615_._peg_._3110) or (1590_._615_._peg_._1176 or 1590_._615_._peg_._2695 or 1590_._615_._peg_._2927 or 1590_._615_._peg_._3110).
- Mn2+ [extracellular] + H+ [extracellular] → Mn2+ [cytosol] + H+ [cytosol]. manganese transport in via proton symport (EC 2.A.55.-.-), encoded by 1590_._615_._peg_._1335 or 1590_._615_._peg_._1710 or 1590_._615_._peg_._1988.
- Co2+ [cytosol] ⇌ Co2+ [extracellular]. cobalt transport in/out via permease (no H+), encoded by 1590_._615_._peg_._1103.
- H2O [cytosol] + ATP [cytosol] + ARSENOBETAINE [extracellular] → ADP [cytosol] + Phosphate [cytosol] + H+ [cytosol] + ARSENOBETAINE [cytosol]. arsenobetaine transport in via ABC system, encoded by 1590_._615_._peg_._1783 and 1590_._615_._peg_._1784 and 1590_._615_._peg_._1784.
- H2O [cytosol] + ATP [cytosol] + L-Methionine S-oxide [extracellular] → ADP [cytosol] + Phosphate [cytosol] + H+ [cytosol] + L-Methionine S-oxide [cytosol]. L-methionine S-oxide transport via ABC system, encoded by (1590_._615_._peg_._1268 or 1590_._615_._peg_._2295 or 1590_._615_._peg_._298) and (1590_._615_._peg_._1270 or 1590_._615_._peg_._2294 or 1590_._615_._peg_._297).
- 2-Oxoglutarate [extracellular] + H+ [extracellular] ⇌ 2-Oxoglutarate [cytosol] + H+ [cytosol]. Transport of a-ketoglutarate, extracellular (EC 2.A.1.6.-), encoded by 1590_._615_._peg_._1522 or 1590_._615_._peg_._916.
- H2O [cytosol] + ATP [cytosol] + Hg2+ [cytosol] → ADP [cytosol] + Phosphate [cytosol] + H+ [cytosol] + Hg2+ [extracellular]. Mercury (Hg+2) ABC transporter, encoded by 1590_._615_._peg_._1931 or 1590_._615_._peg_._2139 or 1590_._615_._peg_._2474.
- H2O [cytosol] + ATP [cytosol] + Ala-Leu [extracellular] → ADP [cytosol] + Phosphate [cytosol] + H+ [cytosol] + Ala-Leu [cytosol]. oligopeptide-transporting ATPase (EC 3.6.3.23, 3.A.1.5.-), encoded by 1590_._615_._peg_._825 or 1590_._615_._peg_._823 or 1590_._615_._peg_._824 or (1590_._615_._peg_._1395 or 1590_._615_._peg_._1396 or 1590_._615_._peg_._1489 or 1590_._615_._peg_._1552 or 1590_._615_._peg_._1573 or 1590_._615_._peg_._2724 or 1590_._615_._peg_._821).
- H2O [cytosol] + ATP [cytosol] + gly-asp-L [extracellular] → ADP [cytosol] + Phosphate [cytosol] + H+ [cytosol] + gly-asp-L [cytosol]. oligopeptide-transporting ATPase (EC 3.6.3.23), encoded by 1590_._615_._peg_._825 or 1590_._615_._peg_._823 or 1590_._615_._peg_._824 or (1590_._615_._peg_._1395 or 1590_._615_._peg_._1396 or 1590_._615_._peg_._1489 or 1590_._615_._peg_._1552 or 1590_._615_._peg_._1573 or 1590_._615_._peg_._2724 or 1590_._615_._peg_._821).
- Succinate [cytosol] + Citrate [extracellular] ⇌ Succinate [extracellular] + Citrate [cytosol]. Citrate transport via succinate antiport, encoded by 1590_._615_._peg_._905.
- 0.5 O2 [cytosol] + 2 H+ [cytosol] + Menaquinol 8 [cytosol] → H2O [cytosol] + 2 H+ [extracellular] + Menaquinone 8 [cytosol]. cytochrome oxidase bd (menaquinol-8: 2 protons), encoded by 1590_._615_._peg_._2430 or 1590_._615_._peg_._2429.
- H2O [cytosol] + ATP [cytosol] + D-Ribose [extracellular] → ADP [cytosol] + Phosphate [cytosol] + H+ [cytosol] + D-Ribose [cytosol]. monosaccharide-transporting ATPase (EC 3.6.3.17), encoded by 1590_._615_._peg_._1596.
- H+ [extracellular] + HYXN [extracellular] ⇌ H+ [cytosol] + HYXN [cytosol]. Hypoxanthine ion-coupled transport, encoded by 1590_._615_._peg_._2958 or 1590_._615_._peg_._3063.
- H2O [cytosol] + ATP [cytosol] + crotonobetaine [extracellular] → ADP [cytosol] + Phosphate [cytosol] + H+ [cytosol] + crotonobetaine [cytosol]. Crotono-betaine ABC transport, encoded by 1590_._615_._peg_._1783 and 1590_._615_._peg_._1784 and 1590_._615_._peg_._1784.
- H2O [cytosol] + ATP [cytosol] + gly-pro-L [extracellular] → ADP [cytosol] + Phosphate [cytosol] + H+ [cytosol] + gly-pro-L [cytosol]. Dipeptide transport via ABC system (gly-pro-L) (EC 3.A.1.5.-), encoded by 1590_._615_._peg_._825 or 1590_._615_._peg_._823 or 1590_._615_._peg_._824 or (1590_._615_._peg_._1395 or 1590_._615_._peg_._1396 or 1590_._615_._peg_._1489 or 1590_._615_._peg_._1552 or 1590_._615_._peg_._1573 or 1590_._615_._peg_._2724 or 1590_._615_._peg_._821).
- H2O [cytosol] + ATP [cytosol] + Gly-Leu [extracellular] → ADP [cytosol] + Phosphate [cytosol] + H+ [cytosol] + Gly-Leu [cytosol]. Gly-Leu ABC transporters (EC 3.A.1.5.-), encoded by 1590_._615_._peg_._825 or 1590_._615_._peg_._823 or 1590_._615_._peg_._824 or (1590_._615_._peg_._1395 or 1590_._615_._peg_._1396 or 1590_._615_._peg_._1489 or 1590_._615_._peg_._1552 or 1590_._615_._peg_._1573 or 1590_._615_._peg_._2724 or 1590_._615_._peg_._821).
- H2O [cytosol] + ATP [cytosol] + BIOT [extracellular] → ADP [cytosol] + Phosphate [cytosol] + H+ [cytosol] + BIOT [cytosol]. Biotin ABC transporter, encoded by 1590_._615_._peg_._1274.
- H2O [cytosol] + ATP [cytosol] + Mn2+ [extracellular] → ADP [cytosol] + Phosphate [cytosol] + Mn2+ [cytosol] + H+ [cytosol]. ABC-type manganese permease complex (EC 3.6.3.35, 3.A.1.15.-, 7.2.2.c), encoded by 1590_._615_._peg_._911 and 1590_._615_._peg_._912 and 1590_._615_._peg_._913.
- O2 [extracellular] ⇌ O2 [cytosol]. O2 transport via diffusion, no gene assigned.
- H2O [cytosol] + ATP [cytosol] + gly-glu-L [extracellular] → ADP [cytosol] + Phosphate [cytosol] + H+ [cytosol] + gly-glu-L [cytosol]. Dipeptide transport via ABC system (gly-glu), encoded by 1590_._615_._peg_._825 or 1590_._615_._peg_._823 or 1590_._615_._peg_._824 or (1590_._615_._peg_._1395 or 1590_._615_._peg_._1396 or 1590_._615_._peg_._1489 or 1590_._615_._peg_._1552 or 1590_._615_._peg_._1573 or 1590_._615_._peg_._2724 or 1590_._615_._peg_._821).
- H2O [cytosol] + ATP [cytosol] + Ala-Gln [extracellular] → ADP [cytosol] + Phosphate [cytosol] + H+ [cytosol] + Ala-Gln [cytosol]. oligopeptide-transporting ATPase (EC 3.6.3.23, 3.A.1.5.-), encoded by 1590_._615_._peg_._825 or 1590_._615_._peg_._823 or 1590_._615_._peg_._824 or (1590_._615_._peg_._1395 or 1590_._615_._peg_._1396 or 1590_._615_._peg_._1489 or 1590_._615_._peg_._1552 or 1590_._615_._peg_._1573 or 1590_._615_._peg_._2724 or 1590_._615_._peg_._821).
- H+ [extracellular] + Uracil [extracellular] ⇌ H+ [cytosol] + Uracil [cytosol]. Uracil permease (EC 2.A.40.-.-), encoded by 1590_._615_._peg_._2482 or 1590_._615_._peg_._2313.
- H2O [cytosol] + ATP [cytosol] + L-Glutamine [extracellular] → ADP [cytosol] + Phosphate [cytosol] + L-Glutamine [cytosol] + H+ [cytosol]. ATP phosphohydrolase (polar-amino-acid-importing) (EC 3.6.3.21, 7.4.2.1), encoded by 1590_._615_._peg_._3088.
- H2O [cytosol] + ATP [cytosol] + met-L-ala-L [extracellular] → ADP [cytosol] + Phosphate [cytosol] + H+ [cytosol] + met-L-ala-L [cytosol]. Dipeptide transport via ABC system (met-ala) (EC 3.A.1.5.-), encoded by 1590_._615_._peg_._825 or 1590_._615_._peg_._823 or 1590_._615_._peg_._824 or (1590_._615_._peg_._1395 or 1590_._615_._peg_._1396 or 1590_._615_._peg_._1489 or 1590_._615_._peg_._1552 or 1590_._615_._peg_._1573 or 1590_._615_._peg_._2724 or 1590_._615_._peg_._821).
- H2O [cytosol] + ATP [cytosol] + gly-asn-L [extracellular] → ADP [cytosol] + Phosphate [cytosol] + H+ [cytosol] + gly-asn-L [cytosol]. Dipeptide transport via ABC system (gly-asn) (EC 3.A.1.5.-), encoded by 1590_._615_._peg_._825 or 1590_._615_._peg_._823 or 1590_._615_._peg_._824 or (1590_._615_._peg_._1395 or 1590_._615_._peg_._1396 or 1590_._615_._peg_._1489 or 1590_._615_._peg_._1552 or 1590_._615_._peg_._1573 or 1590_._615_._peg_._2724 or 1590_._615_._peg_._821).
- K+ [extracellular] ⇌ K+ [cytosol]. Potassium uptake (EC 1.A.1.-.-), encoded by 1590_._615_._peg_._2206.
- H2O [cytosol] + ATP [cytosol] + Ala-His [extracellular] → ADP [cytosol] + Phosphate [cytosol] + H+ [cytosol] + Ala-His [cytosol]. oligopeptide-transporting ATPase (EC 3.6.3.23, 3.A.1.5.-), encoded by 1590_._615_._peg_._825 or 1590_._615_._peg_._823 or 1590_._615_._peg_._824 or (1590_._615_._peg_._1395 or 1590_._615_._peg_._1396 or 1590_._615_._peg_._1489 or 1590_._615_._peg_._1552 or 1590_._615_._peg_._1573 or 1590_._615_._peg_._2724 or 1590_._615_._peg_._821).
- H2O [cytosol] + ATP [cytosol] + Thiamin [extracellular] → ADP [cytosol] + Phosphate [cytosol] + H+ [cytosol] + Thiamin [cytosol]. thiamine transport via ABC system (EC 7.6.2.p), encoded by 1590_._615_._peg_._1378 and 1590_._615_._peg_._1379.
- CO2 [extracellular] ⇌ CO2 [cytosol]. CO2 transporter via diffusion, no gene assigned.
- Nicotinamide ribonucleotide [extracellular] → Nicotinamide ribonucleotide [cytosol]. NMN permease, no gene assigned.
- H+ [extracellular] + L-Valine [extracellular] → H+ [cytosol] + L-Valine [cytosol]. L-valine transport in via proton symport, no gene assigned.
- NAD [cytosol] + 2.8 H+ [extracellular] + 2-Demethylmenaquinol 8 [cytosol] → NADH [cytosol] + 3.8 H+ [cytosol] + 2-Demethylmenaquinone 8 [cytosol]. NADH dehydrogenase (demethylmenaquinone-8 & 2.8 protons) (EC 1.6.5.3), no gene assigned.
- Cl- [extracellular] → Cl- [cytosol]. chlorideion transport out via diffusion, no gene assigned.
- Menaquinone 7 [extracellular] → Menaquinone 7 [cytosol]. Menaquinone transport, no gene assigned.
- H+ [extracellular] + Folate [extracellular] → H+ [cytosol] + Folate [cytosol]. folate transport via proton simport, no gene assigned.
- Sulfate [extracellular] + H+ [extracellular] → Sulfate [cytosol] + H+ [cytosol]. sulfate transport in via proton symport (EC 2.A.53.-.-), no gene assigned.
- H+ [extracellular] + ocdca [extracellular] → H+ [cytosol] + ocdca [cytosol]. Octadecanoate transport via proton symport, no gene assigned.
- Ca2+ [extracellular] + H+ [cytosol] → Ca2+ [cytosol] + H+ [extracellular]. calcium transport in/out via proton antiporter (EC 2.A.19.-.-), no gene assigned.
- PAN [extracellular] + Na+ [extracellular] → PAN [cytosol] + Na+ [cytosol]. Pantothenate sodium symporter, no gene assigned.
- H+ [extracellular] + L-Isoleucine [extracellular] → H+ [cytosol] + L-Isoleucine [cytosol]. Branched chain amino acid:H+ symporter (Isoleucine), no gene assigned.
- H2O [cytosol] + ATP [cytosol] + Heme [extracellular] → ADP [cytosol] + Phosphate [cytosol] + Heme [cytosol] + H+ [cytosol]. Heme transport via ABC system, no gene assigned.
- Lanosterol [extracellular] → Lanosterol [cytosol]. ATP-dependent permease AUS1, no gene assigned.
- H2O [cytosol] + ATP [cytosol] + Spermidine [extracellular] → ADP [cytosol] + Phosphate [cytosol] + H+ [cytosol] + Spermidine [cytosol]. spermidine transport via ABC system (EC 3.6.3.31), no gene assigned.
- H2O [cytosol] + ATP [cytosol] + Cu2+ [extracellular] → ADP [cytosol] + Phosphate [cytosol] + Cu2+ [cytosol] + H+ [cytosol]. Copper transport via ABC system, encoded by 1590_._615_._peg_._1931 or 1590_._615_._peg_._2139 or 1590_._615_._peg_._2474.
- H2O [cytosol] + ATP [cytosol] + Cu2+ [cytosol] → ADP [cytosol] + Phosphate [cytosol] + Cu2+ [extracellular] + H+ [cytosol]. Copper-transporting ATPase (EC 3.6.3.-, 3.6.3.4, 3.A.3.-.-), encoded by 1590_._615_._peg_._1931 or 1590_._615_._peg_._2139 or 1590_._615_._peg_._2474.
- H2O [cytosol] + ATP [cytosol] + Mg [extracellular] → ADP [cytosol] + Phosphate [cytosol] + H+ [cytosol] + Mg [cytosol]. Mg2+-importing ATPase (EC 3.6.3.2, 7.2.2.m), no gene assigned.
- Mg [cytosol] ⇌ Mg [extracellular]. magnesium transport in/out via permease (no H+) (EC 1.A.35.-.-), encoded by 1590_._615_._peg_._1103.